AGORA2 Escherichia coli 1 2264: Citric acid cycle
Organism: Escherichia coli 1 2264
26 reactions and 38 genes.

1. aconitase (half-reaction A, Citrate hydro-lyase) (ACONTa), EC 4.2.1.3
   Citrate <-> cis-Aconitate + H2O  (cytosol)
   Genes: EC12264_RS01120 or (EC12264_RS02495 and EC12264_RS02495)

2. aconitase (half-reaction B, Isocitrate hydro-lyase) (ACONTb), EC 4.2.1.3
   cis-Aconitate + H2O <-> Isocitrate  (cytosol)
   Genes: EC12264_RS01120 or (EC12264_RS02495 and EC12264_RS02495)

3. isocitrate dehydrogenase NAD irreversible (ICDHxi)
   Isocitrate + NAD+ -> 2-Oxoglutarate + CO2 + NADH  (cytosol)

4. 2-oxoglutarate dehydrogenase (r0163c), EC 1.2.4.2
   2-Oxoglutarate + H+ + Thiamine diphosphate -> 3-Carboxy-1-hydroxypropyl-ThPP + CO2  (cytosol)
   Genes: 869675.4.479_12.peg or 869675.4.480_11.peg or 869675.4.5221_13.peg

5. 3-Carboxy-1-hydroxypropyl-ThPP:lipoamide (3CARLPDH), EC 1.2.4.2
   3-Carboxy-1-hydroxypropyl-ThPP + lipoamide <-> S-Succinyldihydrolipoamide + Thiamine diphosphate  (cytosol)
   Genes: 869675.4.479_12.peg or 869675.4.480_11.peg or 869675.4.5221_13.peg

6. Isocitrate Dehydrogenase (NADP) (ICDHy), EC 1.1.1.42
   Isocitrate + NADP+ -> 2-Oxoglutarate + CO2 + NADPH  (cytosol)
   Genes: 869675.4.145_7.peg

7. Isocitrate lyase (ICL), EC 4.1.3.1
   Isocitrate -> glyoxylate + Succinate  (cytosol)
   Genes: 869675.4.3498_41.peg

8. succinate dehydrogenase (SUCD1i)
   FAD + Succinate -> FADH2 + Fumarate  (cytosol)

9. fumarate reductase (FRD2), EC 1.3.99.1
   Fumarate + Menaquinol 8 -> Menaquinone 8 + Succinate  (cytosol)
   Genes: 869675.4.3770_26.peg or 869675.4.3771_24.peg or 869675.4.3773_22.peg

10. Malate dehydrogenase (menaquinone 8 as acceptor) (MDH3), EC 1.1.5.4
   L-malate + Menaquinone 8 -> Menaquinol 8 + Oxaloacetate  (cytosol)
   Genes: 869675.4.1321_40.peg

11. Malate Dehydrogenase (MDH), EC 1.1.1.299, 1.1.1.37
   L-malate + NAD+ <-> H+ + NADH + Oxaloacetate  (cytosol)
   Genes: 869675.4.2190_38.peg or 869675.4.408_38.peg

12. ITP oxaloacetate carboxy lyase adding ITP phosphoenolpyruvate forming, irreversible (OAACLi)
   ITP(3-) + Oxaloacetate -> CO2 + IDP(3-) + Phosphoenolpyruvate  (cytosol)
   Genes: EC12264_RS17020

13. Oxaloacetate synthase, reversible (OAASr), EC 2.3.3.1, 2.3.3.3, 4.1.3.7
   Citrate + CoA + H+ <-> Acetyl-CoA + H2O + Oxaloacetate  (cytosol)
   Genes: 869675.4.487.peg

14. phosphoenolpyruvate carboxykinase (PPCK), EC 4.1.1.49
   ATP + Oxaloacetate -> ADP + CO2 + Phosphoenolpyruvate  (cytosol)
   Genes: EC12264_RS15840

15. succinate dehydrogenase (irreversible) (menaquinone8) (SUCDimq)
   Menaquinone 8 + Succinate -> Fumarate + Menaquinol 8  (cytosol)
   Genes: 869675.4.483_33.peg or 869675.4.484_29.peg

16. fumarate reductase (FRD3), EC 1.3.99.1
   2-Demethylmenaquinol 8 + Fumarate -> 2-Demethylmenaquinone 8 + Succinate  (cytosol)
   Genes: 869675.4.3770_26.peg or 869675.4.3771_24.peg or 869675.4.3773_22.peg

17. succinate dehydrogenase (irreversible) (SUCDi), EC 1.3.5.2
   Ubiquinone-8 + Succinate -> Fumarate + Ubiquinol-8  (cytosol)
   Genes: 869675.4.483_33.peg or 869675.4.484_29.peg

18. fumarate reductase (FRD7), EC 1.3.99.1
   Fumarate + Ubiquinol-8 -> Ubiquinone-8 + Succinate  (cytosol)

19. succinyl-CoA synthetase (ADP-forming) (SUCOAS), EC 6.2.1.5
   ATP + CoA + Succinate <-> ADP + phosphate + Succinyl-CoA  (cytosol)
   Genes: 869675.4.477_20.peg or 869675.4.478_21.peg

20. succinyl-CoA:enzyme N6-(dihydrolipoyl)lysine S-succinyltransferase, irreversible (r0556ci)
   dihydrolipoamide + Succinyl-CoA -> S-Succinyldihydrolipoamide + CoA  (cytosol)
   Genes: 869675.4.479_12.peg or 869675.4.480_11.peg or 869675.4.5221_13.peg

21. Fumarase (FUM), EC 4.2.1.2
   Fumarate + H2O <-> L-malate  (cytosol)
   Genes: 869675.4.2930_36.peg or 869675.4.2931_34.peg or 869675.4.3615_34.peg or 869675.4.3754_36.peg

22. (S)-Malate:FAD oxidoreductase, irreversible (MALFADOi)
   FAD + L-malate -> FADH2 + Oxaloacetate  (cytosol)
   Genes: WP_000758072.1 or EC12264_RS19095

23. Malate dehydrogenase (ubiquinone 8 as acceptor) (MDH2), EC 1.1.5.4
   L-malate + Ubiquinone-8 -> Oxaloacetate + Ubiquinol-8  (cytosol)
   Genes: 869675.4.1321_40.peg

24. malic enzyme (NAD) (ME1), EC 1.1.1.38
   L-malate + NAD+ -> CO2 + NADH + Pyruvate  (cytosol)
   Genes: WP_000433475.1 or EC12264_RS12750

25. Citrate Lyase (CITL), EC 4.1.3.6
   Citrate -> Acetate + Oxaloacetate  (cytosol)
   Genes: EC12264_RS22430 or EC12264_RS22425 or EC12264_RS22435

26. succinate dehyrdogenase (SUCD4), EC 1.3.99.1
   FADH2 + Ubiquinone-8 <-> FAD + Ubiquinol-8  (cytosol)
   Genes: ((EC12264_RS22905 or EC12264_RS07685 or WP_000775540.1) and (EC12264_RS22910 or EC12264_RS07690)) or EC12264_RS0225405 or EC12264_RS22900

Genes: 869675.4.479_12.peg, 869675.4.480_11.peg, 869675.4.5221_13.peg, EC12264_RS01120, EC12264_RS02495, EC12264_RS22430, EC12264_RS22425, EC12264_RS22435, 869675.4.3770_26.peg, 869675.4.3771_24.peg, 869675.4.3773_22.peg, 869675.4.2930_36.peg, 869675.4.2931_34.peg, 869675.4.3615_34.peg, 869675.4.3754_36.peg, 869675.4.145_7.peg, 869675.4.3498_41.peg, WP_000758072.1, EC12264_RS19095, 869675.4.2190_38.peg, 869675.4.408_38.peg, 869675.4.1321_40.peg, WP_000433475.1, EC12264_RS12750, EC12264_RS17020, 869675.4.487.peg, EC12264_RS15840, EC12264_RS22905, EC12264_RS07685, WP_000775540.1, EC12264_RS22910, EC12264_RS07690, EC12264_RS0225405, EC12264_RS22900, 869675.4.483_33.peg, 869675.4.484_29.peg, 869675.4.477_20.peg, 869675.4.478_21.peg